Pathway: Biosynthesis of cofactors - Ruegeria conchae (part 1 of 2)
KEGG pathway rcon01240
Organism: Ruegeria conchae (Prokaryotes > Bacteria > Alphaproteobacteria > Ruegeria)
Genes are placed on KEGG's reference pathway by orthology. The organism may not use every step.
Class: Pathway map

[Cobalamin biosynthesis, aerobic, uroporphyrinogen III => precorrin 2 => cobyrinate a,c-diamide (module M00925, complete in this genome)]
Step 1: Uroporphyrinogen III => Precorrin 2. 2 S-Adenosyl-L-methionine + Uroporphyrinogen III <=> 2 S-Adenosyl-L-homocysteine + Precorrin 2 (R03194, EC 2.1.1.107). Catalysed by uroporphyrin-III C-methyltransferase: cobA (K3740_05740), cobA (K3740_17640).
Step 2: Precorrin 2 => Precorrin 3A. S-Adenosyl-L-methionine + Precorrin 2 <=> S-Adenosyl-L-homocysteine + Precorrin 3A + H+ (R03948, EC 2.1.1.130). Catalysed by precorrin-2/cobalt-factor-2 C20-methyltransferase: cobI (K3740_05775).
Step 3: Precorrin 3A => Precorrin 3B. Precorrin 3A + Oxygen + NADH + H+ <=> Precorrin 3B + NAD+ + H2O (R05217, EC 1.14.13.83). Catalysed by precorrin-3B synthase: K3740_05785.
Step 4: Precorrin 3B => Precorrin 4. S-Adenosyl-L-methionine + Precorrin 3B <=> S-Adenosyl-L-homocysteine + Precorrin 4 (R05180, EC 2.1.1.131). Catalysed by precorrin-3B C17-methyltransferase / cobalt-factor III methyltransferase: cobJ (K3740_05770).
Step 5: Precorrin 4 => Precorrin 5. S-Adenosyl-L-methionine + Precorrin 4 <=> S-Adenosyl-L-homocysteine + Precorrin 5 (R05181, EC 2.1.1.133). Catalysed by precorrin-4/cobalt-precorrin-4 C11-methyltransferase: cobM (K3740_05750).
Step 6: Precorrin 5 => Precorrin 6X. Precorrin 6X + Acetate + S-Adenosyl-L-homocysteine <=> Precorrin 5 + S-Adenosyl-L-methionine + H2O (R05219, EC 2.1.1.152). Catalysed by precorrin-6A synthase: cobF (K3740_05735).
Step 7: Precorrin 6X => Precorrin 6Y. Precorrin 6Y + NADP+ <=> Precorrin 6X + NADPH + H+ (R05150, EC 1.3.1.54). Catalysed by precorrin-6A/cobalt-precorrin-6A reductase: K3740_05765.
Step 8: Precorrin 6Y => Precorrin 8X. 2 S-Adenosyl-L-methionine + Precorrin 6Y <=> 2 S-Adenosyl-L-homocysteine + Precorrin 8X + CO2 (R05149, EC 2.1.1.132). Catalysed by precorrin-6B C5,15-methyltransferase / cobalt-precorrin-6B C5,C15-methyltransferase: cbiE (K3740_05760).
Step 9: Precorrin 8X <=> Hydrogenobyrinate (R05177, EC 5.4.99.61). Catalysed by precorrin-8X/cobalt-precorrin-8 methylmutase: K3740_05780.
Step 10: Hydrogenobyrinate => Hydrogenobyrinate a,c diamide. Hydrogenobyrinate + 2 L-Glutamine + 2 ATP + 2 H2O <=> Hydrogenobyrinate a,c diamide + 2 Orthophosphate + 2 L-Glutamate + 2 ADP (R05224, EC 6.3.5.9). Catalysed by cobyrinic acid a,c-diamide synthase: K3740_05745.
Step 11: Hydrogenobyrinate a,c diamide => Cob(II)yrinate a,c diamide. Hydrogenobyrinate a,c diamide + Cobalt ion + ATP + H2O <=> Cob(II)yrinate a,c diamide + Orthophosphate + ADP + H+ (R05227, EC 6.6.1.2). Catalysed by cobaltochelatase CobN: cobN (K3740_05790); cobaltochelatase CobS: cobS (K3740_03575); cobaltochelatase CobT: cobT (K3740_03565).

[Pyrimidine ribonucleotide biosynthesis, UMP => UDP/UTP,CDP/CTP (module M00052, complete in this genome)]
Step 1: UMP <=> UDP. ATP + UMP <=> ADP + UDP (R00158, EC 2.7.4.22). Catalysed by uridylate kinase: pyrH (K3740_07335).
Step 2: UDP <=> UTP. ATP + UDP <=> ADP + UTP (R00156, EC 2.7.4.6). Catalysed by nucleoside-diphosphate kinase: ndk (K3740_07215).
Step 3: UTP => CTP. ATP + UTP + Ammonia <=> ADP + Orthophosphate + CTP (R00571, EC 6.3.4.2). Catalysed by CTP synthase: K3740_06265. Alternatively: ATP + UTP + L-Glutamine + H2O <=> ADP + Orthophosphate + CTP + L-Glutamate (R00573, EC 6.3.4.2). Catalysed by CTP synthase: K3740_06265.
Step 4: CTP <=> CDP. ATP + CDP <=> ADP + CTP (R00570, EC 2.7.4.6). Catalysed by nucleoside-diphosphate kinase: ndk.

[Coenzyme A biosynthesis, pantothenate => CoA (module M00120, complete in this genome)]
Step 1: Pantothenate => D-4'-Phosphopantothenate. ATP + Pantothenate <=> ADP + D-4'-Phosphopantothenate (R03018, EC 2.7.1.33). Catalysed by type III pantothenate kinase: K3740_11895.
Step 2: D-4'-Phosphopantothenate => (R)-4'-Phosphopantothenoyl-L-cysteine. CTP + D-4'-Phosphopantothenate + L-Cysteine <=> CMP + Diphosphate + (R)-4'-Phosphopantothenoyl-L-cysteine (R04231, EC 6.3.2.5). Catalysed by phosphopantothenoylcysteine decarboxylase / phosphopantothenate---cysteine ligase: coaBC (K3740_01710).
Step 3: (R)-4'-Phosphopantothenoyl-L-cysteine => Pantetheine 4'-phosphate. (R)-4'-Phosphopantothenoyl-L-cysteine <=> Pantetheine 4'-phosphate + CO2 (R03269, EC 4.1.1.36). Catalysed by phosphopantothenoylcysteine decarboxylase / phosphopantothenate---cysteine ligase: coaBC.
Step 4: Pantetheine 4'-phosphate => Dephospho-CoA. ATP + Pantetheine 4'-phosphate <=> Diphosphate + Dephospho-CoA (R03035, EC 2.7.7.3). Catalysed by pantetheine-phosphate adenylyltransferase: coaD (K3740_07800).
Step 5: Dephospho-CoA => CoA. ATP + Dephospho-CoA <=> ADP + CoA (R00130, EC 2.7.1.24). Catalysed by dephospho-CoA kinase: coaE (K3740_18205).

[Molybdenum cofactor biosynthesis, GTP => molybdenum cofactor (module M00880, complete in this genome)]
Step 1: GTP => (8S)-3',8-Cyclo-7,8-dihydroguanosine 5'-triphosphate. GTP + S-Adenosyl-L-methionine + Reduced acceptor <=> (8S)-3',8-Cyclo-7,8-dihydroguanosine 5'-triphosphate + 5'-Deoxyadenosine + L-Methionine + Acceptor (R09394, EC 4.1.99.22). Catalysed by GTP 3',8-cyclase: moaA (K3740_12090).
Step 2: (8S)-3',8-Cyclo-7,8-dihydroguanosine 5'-triphosphate => Precursor Z. (8S)-3',8-Cyclo-7,8-dihydroguanosine 5'-triphosphate + H2O <=> Precursor Z + Diphosphate (R11372, EC 4.6.1.17). Catalysed by cyclic pyranopterin monophosphate synthase: moaC (K3740_09185).
Step 3: Precursor Z => Molybdopterin. Precursor Z + 2 Thiocarboxy-[sulfur-carrier protein] <=> Molybdopterin + 2 Sulfur-carrier protein (R09395, EC 2.8.1.12). Catalysed by molybdopterin synthase catalytic subunit: K3740_00970.
Step 4: Molybdopterin => Adenylated molybdopterin. ATP + Molybdopterin <=> Diphosphate + Adenylated molybdopterin (R09726, EC 2.7.7.75). Catalysed by molybdopterin adenylyltransferase: moaB (K3740_01155).
Step 5: Adenylated molybdopterin => Molybdoenzyme molybdenum cofactor. Adenylated molybdopterin + Molybdate <=> Molybdoenzyme molybdenum cofactor + AMP + H2O (R09735, EC 2.10.1.1). Catalysed by molybdopterin molybdotransferase: K3740_01250, K3740_09190.

[Adenine ribonucleotide biosynthesis, IMP => ADP,ATP (module M00049, complete in this genome)]
Step 1: IMP => N6-(1,2-Dicarboxyethyl)-AMP. GTP + IMP + L-Aspartate <=> GDP + Orthophosphate + N6-(1,2-Dicarboxyethyl)-AMP (R01135, EC 6.3.4.4). Catalysed by adenylosuccinate synthase: K3740_06290.
Step 2: N6-(1,2-Dicarboxyethyl)-AMP => AMP. N6-(1,2-Dicarboxyethyl)-AMP <=> Fumarate + AMP (R01083, EC 4.3.2.2). Catalysed by adenylosuccinate lyase: purB (K3740_10685).
Step 3: AMP => ADP. ATP + AMP <=> 2 ADP (R00127, EC 2.7.4.3). Catalysed by adenylate kinase: K3740_02545, K3740_07070.
Step 4: ADP => ATP. ATP + NDP <=> ADP + Nucleoside triphosphate (R00331, EC 2.7.4.6). Catalysed by nucleoside-diphosphate kinase: ndk.

[C1-unit interconversion, prokaryotes (module M00140, complete in this genome)]
Step 1: Tetrahydrofolate => 5,10-Methylenetetrahydrofolate. 5,10-Methylenetetrahydrofolate + Glycine + H2O <=> Tetrahydrofolate + L-Serine (R00945, EC 2.1.2.1). Catalysed by glycine hydroxymethyltransferase: K3740_05490, K3740_19390, K3740_20035.
Step 2: 5,10-Methylenetetrahydrofolate <=> 5,10-Methenyltetrahydrofolate. 5,10-Methylenetetrahydrofolate + NADP+ <=> 5,10-Methenyltetrahydrofolate + NADPH (R01220, EC 1.5.1.5). Catalysed by methylenetetrahydrofolate dehydrogenase (NADP+) / methenyltetrahydrofolate cyclohydrolase: folD (K3740_14125), folD (K3740_20130).
Step 3: 5,10-Methenyltetrahydrofolate <=> 10-Formyltetrahydrofolate. 5,10-Methenyltetrahydrofolate + H2O <=> 10-Formyltetrahydrofolate + H+ (R01655, EC 3.5.4.9). Catalysed by methylenetetrahydrofolate dehydrogenase (NADP+) / methenyltetrahydrofolate cyclohydrolase: folD.
Step 4: 10-Formyltetrahydrofolate => Tetrahydrofolate. Tetrahydrofolate + Formate + ATP <=> ADP + Orthophosphate + 10-Formyltetrahydrofolate (R00943, EC 6.3.4.3). Catalysed by formate--tetrahydrofolate ligase: K3740_14135, K3740_20140.

[Lipoic acid biosynthesis, plants and bacteria, octanoyl-ACP => dihydrolipoyl-E2/H (module M00881, complete in this genome)]
Step 1: Octanoyl-[acp] => [Lipoyl-carrier protein E2]-N6-octanoyl-L-lysine. Octanoyl-[acp] + Lipoyl-carrier protein E2 <=> [Lipoyl-carrier protein E2]-N6-octanoyl-L-lysine + Acyl-carrier protein (R12427, EC 2.3.1.181). Catalysed by lipoyl(octanoyl) transferase: lipB (K3740_06615).
Step 2: [Lipoyl-carrier protein E2]-N6-octanoyl-L-lysine => Enzyme N6-(dihydrolipoyl)lysine. [Lipoyl-carrier protein E2]-N6-octanoyl-L-lysine + [Fe-S] cluster scaffold protein carrying a [4Fe-4S]2+ cluster + 2 S-Adenosyl-L-methionine + 2 Reduced [2Fe-2S] ferredoxin + 8 H+ <=> Enzyme N6-(dihydrolipoyl)lysine + [Fe-S] cluster scaffold protein + 2 Hydrogen sulfide + 4 Fe2+ + 2 L-Methionine + 2 5'-Deoxyadenosine + 2 Oxidized [2Fe-2S] ferredoxin (R12423, EC 2.8.1.8). Catalysed by lipoyl synthase: lipA (K3740_07495), lipA (K3740_19400).
Step 3: From the substrate of step 1: Octanoyl-[acp] => [Glycine cleavage system H]-N6-octanoyl-L-lysine. Octanoyl-[acp] + Glycine cleavage system H <=> [Glycine cleavage system H]-N6-octanoyl-L-lysine + Acyl-carrier protein (R12428, EC 2.3.1.181). Catalysed by lipoyl(octanoyl) transferase: lipB.
Step 4: [Glycine cleavage system H]-N6-octanoyl-L-lysine => Dihydrolipoylprotein. [Glycine cleavage system H]-N6-octanoyl-L-lysine + [Fe-S] cluster scaffold protein carrying a [4Fe-4S]2+ cluster + 2 S-Adenosyl-L-methionine + 2 Reduced [2Fe-2S] ferredoxin + 8 H+ <=> Dihydrolipoylprotein + [Fe-S] cluster scaffold protein + 2 Hydrogen sulfide + 4 Fe2+ + 2 L-Methionine + 2 5'-Deoxyadenosine + 2 Oxidized [2Fe-2S] ferredoxin (R12424, EC 2.8.1.8). Catalysed by lipoyl synthase: lipA.

[Glutathione biosynthesis, glutamate => glutathione (module M00118, complete in this genome)]
Step 1: L-Glutamate => gamma-L-Glutamyl-L-cysteine. ATP + L-Glutamate + L-Cysteine <=> ADP + Orthophosphate + gamma-L-Glutamyl-L-cysteine (R00894, EC 6.3.2.2). Catalysed by glutamate---cysteine ligase: K3740_01010.
Step 2: gamma-L-Glutamyl-L-cysteine => Glutathione. ATP + gamma-L-Glutamyl-L-cysteine + Glycine <=> ADP + Orthophosphate + Glutathione (R00497, EC 6.3.2.3). Catalysed by glutathione synthase: gshB (K3740_01675).

[Heme biosynthesis, plants and bacteria, glutamate => heme (module M00121, partly present)]
Step 1: L-Glutamate => L-Glutamyl-tRNA(Glu). tRNA(Glu) + L-Glutamate + ATP <=> L-Glutamyl-tRNA(Glu) + Diphosphate + AMP (R05578, EC 6.1.1.17). Catalysed by glutamyl-tRNA synthetase: gltX (K3740_01970), gltX (K3740_09205).
Step 2: L-Glutamyl-tRNA(Glu) => (S)-4-Amino-5-oxopentanoate. Reaction R04109. No gene is listed for this step.
Step 3: (S)-4-Amino-5-oxopentanoate => 5-Aminolevulinate. 5-Aminolevulinate <=> (S)-4-Amino-5-oxopentanoate (R02272, EC 5.4.3.8). Catalysed by glutamate-1-semialdehyde 2,1-aminomutase: K3740_13655.
Step 4: 5-Aminolevulinate => Porphobilinogen. 2 5-Aminolevulinate <=> Porphobilinogen + 2 H2O (R00036, EC 4.2.1.24). Catalysed by porphobilinogen synthase: hemB (K3740_09450).
Step 5: Porphobilinogen => Hydroxymethylbilane. 4 Porphobilinogen + H2O <=> Hydroxymethylbilane + 4 Ammonia (R00084, EC 2.5.1.61). Catalysed by hydroxymethylbilane synthase: hemC (K3740_00905).
Step 6: Hydroxymethylbilane => Uroporphyrinogen III. Hydroxymethylbilane <=> Uroporphyrinogen III + H2O (R03165, EC 4.2.1.75). Catalysed by uroporphyrinogen-III synthase: K3740_17990.
Step 7: Uroporphyrinogen III => Coproporphyrinogen III. Uroporphyrinogen III <=> Coproporphyrinogen III + 4 CO2 (R03197, EC 4.1.1.37). Catalysed by uroporphyrinogen decarboxylase: hemE (K3740_00910).
Step 8: Coproporphyrinogen III => Protoporphyrinogen IX. Coproporphyrinogen III + Oxygen <=> Protoporphyrinogen IX + 2 CO2 + 2 H2O (R03220, EC 1.3.3.3). Catalysed by coproporphyrinogen III oxidase: hemF (K3740_02240). Alternatively: Coproporphyrinogen III + 2 S-Adenosyl-L-methionine <=> Protoporphyrinogen IX + 2 CO2 + 2 L-Methionine + 2 5'-Deoxyadenosine (R06895, EC 1.3.98.3). Catalysed by oxygen-independent coproporphyrinogen III oxidase: hemN (K3740_15500).
Step 9: Protoporphyrinogen IX => Protoporphyrin. Protoporphyrinogen IX + 3 Acceptor <=> Protoporphyrin + 3 Reduced acceptor (R12605, EC 1.3.99.-). Catalysed by protoporphyrinogen IX oxidase: K3740_18220.
Step 10: Protoporphyrin => Heme. Protoporphyrin + Fe2+ <=> Heme + 2 H+ (R00310, EC 4.98.1.1). Catalysed by protoporphyrin/coproporphyrin ferrochelatase: hemH (K3740_19135).

[Cobalamin biosynthesis, anaerobic, uroporphyrinogen III => sirohydrochlorin => cobyrinate a,c-diamide (module M00924, partly present)]
Step 1: Uroporphyrinogen III => Precorrin 2. Reaction R03194 (cobA), as in step 1 of module M00925.
Step 2: Precorrin 2 => Sirohydrochlorin. Reaction R03947. No gene is listed for this step.
Step 3: Sirohydrochlorin => Cobalt-sirohydrochlorin. Reaction R05807. No gene is listed for this step.
Step 4: Cobalt-sirohydrochlorin => Cobalt-factor III. Cobalt-sirohydrochlorin + S-Adenosyl-L-methionine <=> Cobalt-factor III + S-Adenosyl-L-homocysteine (R05808, EC 2.1.1.151). Catalysed by precorrin-2/cobalt-factor-2 C20-methyltransferase: cobI.
Step 5: Cobalt-factor III => Cobalt-precorrin 4. S-Adenosyl-L-methionine + Cobalt-factor III + Reduced acceptor <=> S-Adenosyl-L-homocysteine + Cobalt-precorrin 4 + Acceptor (R11580, EC 2.1.1.272). Catalysed by precorrin-3B C17-methyltransferase / cobalt-factor III methyltransferase: cobJ.
Step 6: Cobalt-precorrin 4 => Cobalt-precorrin 5A. Cobalt-precorrin 4 + S-Adenosyl-L-methionine <=> Cobalt-precorrin 5A + S-Adenosyl-L-homocysteine (R05810, EC 2.1.1.271). Catalysed by precorrin-4/cobalt-precorrin-4 C11-methyltransferase: cobM.
Step 7: Cobalt-precorrin 5A => Cobalt-precorrin 5B. Cobalt-precorrin 5A + H2O <=> Cobalt-precorrin 5B + Acetaldehyde (R07772, EC 3.7.1.12). Catalysed by cobalt-precorrin 5A hydrolase: K3740_05755.
Step 8: Cobalt-precorrin 5B => Cobalt-precorrin 6. Reaction R07773. No gene is listed for this step.
Step 9: Cobalt-precorrin 6 => Cobalt-dihydro-precorrin 6. Cobalt-precorrin 6 + NADH + H+ <=> Cobalt-dihydro-precorrin 6 + NAD+ (R05812, EC 1.3.1.106). Catalysed by precorrin-6A/cobalt-precorrin-6A reductase: K3740_05765.
Step 10: Cobalt-dihydro-precorrin 6 => Cobalt-precorrin 7. Cobalt-dihydro-precorrin 6 + S-Adenosyl-L-methionine <=> Cobalt-precorrin 7 + S-Adenosyl-L-homocysteine + CO2 (R07774, EC 2.1.1.196). Catalysed by precorrin-6B C5,15-methyltransferase / cobalt-precorrin-6B C5,C15-methyltransferase: cbiE.
Step 11: Cobalt-precorrin 7 => Cobalt-precorrin 8. Cobalt-precorrin 7 + S-Adenosyl-L-methionine <=> Cobalt-precorrin 8 + S-Adenosyl-L-homocysteine (R07775, EC 2.1.1.289). Catalysed by precorrin-6B C5,15-methyltransferase / cobalt-precorrin-6B C5,C15-methyltransferase: cbiE.
Step 12: Cobalt-precorrin 8 <=> Cobyrinate (R05814, EC 5.4.99.60). Catalysed by precorrin-8X/cobalt-precorrin-8 methylmutase: K3740_05780.
Step 13: Cobyrinate => Cob(II)yrinate a,c diamide. Cobyrinate + 2 L-Glutamine + 2 ATP + 2 H2O <=> Cob(II)yrinate a,c diamide + 2 L-Glutamate + 2 ADP + 2 Orthophosphate (R05815, EC 6.3.5.11). Catalysed by cobyrinic acid a,c-diamide synthase: K3740_05745.

[Cobalamin biosynthesis, cobyrinate a,c-diamide => cobalamin (module M00122, partly present)]
Step 1: Cob(II)yrinate a,c diamide => Adenosyl cobyrinate a,c diamide. 2 ATP + 2 Cob(II)yrinate a,c diamide + [Reduced NADPH---hemoprotein reductase] <=> 2 Triphosphate + 2 Adenosyl cobyrinate a,c diamide + [Oxidized NADPH---hemoprotein reductase] (R12184, EC 2.5.1.17). Catalysed by cob(I)alamin adenosyltransferase: K3740_04200; cob(I)alamin adenosyltransferase: cobO (K3740_17480).
Step 2: Adenosyl cobyrinate a,c diamide => Adenosyl cobyrinate hexaamide. Adenosyl cobyrinate a,c diamide + 4 L-Glutamine + 4 ATP + 4 H2O <=> Adenosyl cobyrinate hexaamide + 4 L-Glutamate + 4 Orthophosphate + 4 ADP (R05225, EC 6.3.5.10). Catalysed by adenosylcobyric acid synthase: K3740_05940.
Step 3: Adenosyl cobyrinate hexaamide => Adenosyl cobinamide. ATP + Adenosyl cobyrinate hexaamide + (R)-1-Aminopropan-2-ol <=> ADP + Orthophosphate + Adenosyl cobinamide (R07302, EC 6.3.1.10). Catalysed by cobalamin biosynthesis protein CobC: cobD (K3740_03930); adenosylcobinamide-phosphate synthase: cbiB (K3740_03925).
Step 4: Adenosyl cobinamide => Adenosyl cobinamide phosphate. Adenosyl cobinamide + ATP <=> Adenosyl cobinamide phosphate + ADP (R05221, EC 2.7.1.156). Catalysed by adenosylcobinamide kinase / adenosylcobinamide-phosphate guanylyltransferase: cobU (K3740_01695). Alternatively: Adenosyl cobinamide + GTP <=> Adenosyl cobinamide phosphate + GDP (R06558, EC 2.7.1.156). Catalysed by adenosylcobinamide kinase / adenosylcobinamide-phosphate guanylyltransferase: cobU.
Alternative to steps 3-4: Adenosyl cobyrinate hexaamide => Adenosyl cobinamide phosphate. Adenosyl cobyrinate hexaamide + D-1-Aminopropan-2-ol O-phosphate + ATP <=> Adenosyl cobinamide phosphate + ADP + Orthophosphate (R06529, EC 6.3.1.10). Catalysed by cobalamin biosynthesis protein CobC: cobD; adenosylcobinamide-phosphate synthase: cbiB.
Step 5: Adenosyl cobinamide phosphate => Adenosine-GDP-cobinamide. Adenosyl cobinamide phosphate + GTP <=> Adenosine-GDP-cobinamide + Diphosphate (R05222, EC 2.7.7.62). Catalysed by adenosylcobinamide kinase / adenosylcobinamide-phosphate guanylyltransferase: cobU.
Step 6: New starting compound: Dimethylbenzimidazole => N1-(5-Phospho-alpha-D-ribosyl)-5,6-dimethylbenzimidazole. Nicotinate D-ribonucleotide + Dimethylbenzimidazole <=> Nicotinate + N1-(5-Phospho-alpha-D-ribosyl)-5,6-dimethylbenzimidazole + H+ (R04148, EC 2.4.2.21). Catalysed by nicotinate-nucleotide--dimethylbenzimidazole phosphoribosyltransferase: cobT (K3740_06850).
Step 7: N1-(5-Phospho-alpha-D-ribosyl)-5,6-dimethylbenzimidazole => alpha-Ribazole. Reaction R04594. No gene is listed for this step.
Step 8: Adenosine-GDP-cobinamide + alpha-Ribazole => Cobamide coenzyme. Cobamide coenzyme + GMP <=> Adenosine-GDP-cobinamide + alpha-Ribazole (R05223, EC 2.7.8.26). Catalysed by adenosylcobinamide-GDP ribazoletransferase: cobS (K3740_06845).

[Riboflavin biosynthesis, plants and bacteria, GTP => riboflavin/FMN/FAD (module M00125, partly present)]
Step 1: GTP => 2,5-Diamino-6-(5-phospho-D-ribosylamino)pyrimidin-4(3H)-one. GTP + 4 H2O <=> Formate + 2,5-Diamino-6-(5-phospho-D-ribosylamino)pyrimidin-4(3H)-one + 2 Orthophosphate (R00425, EC 3.5.4.25). Catalysed by GTP cyclohydrolase II: ribA (K3740_15880); 3,4-dihydroxy 2-butanone 4-phosphate synthase / GTP cyclohydrolase II: ribB (K3740_10960).
Step 2: 2,5-Diamino-6-(5-phospho-D-ribosylamino)pyrimidin-4(3H)-one => 5-Amino-6-(5'-phosphoribosylamino)uracil. 2,5-Diamino-6-(5-phospho-D-ribosylamino)pyrimidin-4(3H)-one + H2O <=> 5-Amino-6-(5'-phosphoribosylamino)uracil + Ammonia (R03459, EC 3.5.4.26). Catalysed by diaminohydroxyphosphoribosylaminopyrimidine deaminase / 5-amino-6-(5-phosphoribosylamino)uracil reductase: ribD (K3740_10990).
Step 3: 5-Amino-6-(5'-phosphoribosylamino)uracil => 5-Amino-6-(5'-phospho-D-ribitylamino)uracil. 5-Amino-6-(5'-phospho-D-ribitylamino)uracil + NADP+ <=> 5-Amino-6-(5'-phosphoribosylamino)uracil + NADPH + H+ (R03458, EC 1.1.1.193). Catalysed by diaminohydroxyphosphoribosylaminopyrimidine deaminase / 5-amino-6-(5-phosphoribosylamino)uracil reductase: ribD.
Step 4: 5-Amino-6-(5'-phospho-D-ribitylamino)uracil => 5-Amino-6-(1-D-ribitylamino)uracil. Reaction R07280. No gene is listed for this step.
Step 5: New starting compound: D-Ribulose 5-phosphate => L-3,4-Dihydroxybutan-2-one 4-phosphate. D-Ribulose 5-phosphate <=> L-3,4-Dihydroxybutan-2-one 4-phosphate + Formate (R07281, EC 4.1.99.12). Catalysed by 3,4-dihydroxy 2-butanone 4-phosphate synthase / GTP cyclohydrolase II: ribB.
Step 6: 5-Amino-6-(1-D-ribitylamino)uracil + L-3,4-Dihydroxybutan-2-one 4-phosphate => 6,7-Dimethyl-8-(D-ribityl)lumazine. 5-Amino-6-(1-D-ribitylamino)uracil + L-3,4-Dihydroxybutan-2-one 4-phosphate <=> 6,7-Dimethyl-8-(D-ribityl)lumazine + 2 H2O + Orthophosphate (R04457, EC 2.5.1.78). Catalysed by 6,7-dimethyl-8-ribityllumazine synthase: K3740_10955, K3740_17460.
Step 7: 6,7-Dimethyl-8-(D-ribityl)lumazine => Riboflavin. 2 6,7-Dimethyl-8-(D-ribityl)lumazine <=> Riboflavin + 5-Amino-6-(1-D-ribitylamino)uracil (R00066, EC 2.5.1.9). Catalysed by riboflavin synthase: K3740_10970.
Step 8: Riboflavin => FMN. ATP + Riboflavin <=> ADP + FMN (R00549, EC 2.7.1.26). Catalysed by riboflavin kinase / FMN adenylyltransferase: K3740_13490.
Step 9: FMN => FAD. ATP + FMN <=> Diphosphate + FAD (R00161, EC 2.7.7.2). Catalysed by riboflavin kinase / FMN adenylyltransferase: K3740_13490.
